De Novo Triacylglycerol Biosynthesis TG(i-22:0/16:0/i-15:0) (SMP0107855, PW108896)

Organism: Rattus norvegicus
Category: Metabolic

Summary
A triglyceride (TG, triacylglycerol, TAG, or triacylglyceride) is an ester derived from glycerol and three fatty acids. Triglycerides are the main constituents of body fat in humans and other animals, as well as vegetable fat. They are also present in the blood to enable the bidirectional transference of adipose fat and blood glucose from the liver, and are a major component of human skin oils (Wikipedia). De novo biosynthesis of triglycerides is also known as the phosphatidic acid pathway, and it is mainly associated with the liver and adipose tissue. All membrane-localized enzymes are coloured dark green in the image. First, dihydroxyacetone phosphate (or glycerone phosphate) from glycolysis is used by the cytosolic enzyme glycerol-3-phosphate dehydrogenase [NAD(+)] to synthesize sn-glycerol 3-phosphate. Second, the mitochondrial outer membrane enzyme glycerol-3-phosphate acyltransferase esterifies an acyl-group to the sn-1 position of sn-glycerol 3-phosphate to form 1-acyl-sn-glycerol 3-phosphate (lysophosphatidic acid or LPA). The next three steps are localized to the endoplasmic reticulum membrane. The enzyme 1-acyl-sn-glycerol-3-phosphate acyltransferase converts LPA into phosphatidic acid (1,2-diacyl-sn-glycerol 3-phosphate) by esterifying an acyl-group to the sn-2 position of the glycerol backbone. Next, magnesium-dependent phosphatidate phosphatase catalyzes the conversion of phosphatidic acid into diacylglycerol. Last, the enzyme diacylglycerol O-acyltransferase synthesizes triacylglycerol from diacylglycerol and a fatty acyl-CoA.

Reactions
1. NADH + Dihydroxyacetone phosphate + Hydrogen Ion => NAD + Glycerol 3-phosphate; enzyme: Glycerol-3-phosphate dehydrogenase [NAD(+)], cytoplasmic (Gpd1l)
2. Isodocosanoyl-CoA + Glycerol 3-phosphate => Coenzyme A + LPA(i-22:0/0:0); enzyme: Glycerol-3-phosphate acyltransferase 2, mitochondrial (Gpat2)
3. Transport: LPA(i-22:0/0:0) [Mitochondrial Outer Membrane] => LPA(i-22:0/0:0) [Endoplasmic Reticulum Membrane]
4. LPA(i-22:0/0:0) + Palmityl-CoA => Coenzyme A + PA(i-22:0/16:0); enzyme: 1-acylglycerol-3-phosphate O-acyltransferase 1
5. Water + PA(i-22:0/16:0) => DG(i-22:0/16:0/0:0) + Phosphate; enzyme: Lipin 2
6. DG(i-22:0/16:0/0:0) + Isopentadecanoyl-CoA => Coenzyme A + TG(i-22:0/16:0/i-15:0); enzyme: Diacylglycerol O-acyltransferase (Dgat1)

Linked pathways
Glycolysis via Dihydroxyacetone phosphate

Proteins
Glycerol-3-phosphate dehydrogenase [NAD(+)] (Gpd1l, D3ZAP9); Glycerol-3-phosphate acyltransferase 2, mitochondrial (Gpat2, D3ZI76); 1-acylglycerol-3-phosphate O-acyltransferase 1; Lipin 2; Diacylglycerol O-acyltransferase 1 (Dgat1, Q9ERM3)

Metabolites
Coenzyme A; DG(i-22:0/16:0/0:0); Dihydroxyacetone phosphate; Glycerol 3-phosphate; Hydrogen Ion; Isodocosanoyl-CoA; Isopentadecanoyl-CoA; LPA(i-22:0/0:0); NAD; NADH; PA(i-22:0/16:0); Palmityl-CoA; Phosphate; TG(i-22:0/16:0/i-15:0); Water